One subsystem of AGORA2 Streptococcus pneumoniae 5185 06, a genome-scale metabolic model of Streptococcus pneumoniae 5185 06, version 2.01: 3 reactions and 4 genes.

1. prephenate dehydrogenase, EC 1.3.1.12
   Nicotinamide adenine dinucleotide + Prephenate => 3-(4-hydroxyphenyl)pyruvate + Carbon dioxide + Nicotinamide adenine dinucleotide - reduced  (cytosol)
   Genes: 760868.3.1055_15.peg

2. Tyrosine Transaminase, EC 2.6.1.1, 2.6.1.5, 2.6.1.57, 2.6.1.9
   2-Oxoglutarate + L-tyrosine <=> 3-(4-hydroxyphenyl)pyruvate + L-glutamate  (cytosol)
   Genes: 760868.3.1441_21.peg or 760868.3.32_18.peg

3. PrephenateNADP+ oxidoreductase(decarboxylating), EC 1.3.1.13
   Nicotinamide adenine dinucleotide phosphate + Prephenate => 3-(4-hydroxyphenyl)pyruvate + Carbon dioxide + Nicotinamide adenine dinucleotide phosphate - reduced  (cytosol)
   Genes: SPAR127_RS08355

Subsystem: Tyrosine metabolism